Path2Models BMID000000142475: Biosynthesis of vancomycin group antibiotics
Organism: Lactobacillus casei (strain BD-II)
1 reaction and 2 genes.
The model assigns no subsystems; reactions are grouped by the KEGG pathway of their KEGG reaction, so a group may be only a fragment of its pathway. Arrows are two-way because the pipeline did not curate directions.

reaction | equation | compartment | EC | gene rule | PMID
dTDPglucose 4,6-hydro-lyase | H2O + dTDP-4-dehydro-6-deoxy-alpha-D-glucose <-> dTDP-alpha-D-glucose | intracellular | 4.2.1.46 | LCBD_2153 or LCBD_2198 | -

Genes: LCBD_2153, LCBD_2198